One subsystem of BR_LR (itsamit/BovineGut), a genome-scale metabolic model of an organism or community that the file does not name: 35 reactions and 22 genes.
The model file names no subsystems; reactions are grouped by the subsystem or pathway that their identifiers have in BiGG, VMH, KEGG or MetaCyc, so a group may be only a fragment of its pathway.

- Pretyrosine + NADP => L-Tyrosine + NADPH + CO2 in the c0br. L arogenate NADP plus oxidoreductase (EC 1.3.1.78, 1.3.1.79), encoded by fig|6666666.1104739.peg.535.
- Shikimate + ATP => 3-phosphoshikimate + ADP + H+ in the c0br. ATP:shikimate 3-phosphotransferase (EC 2.7.1.71), encoded by fig|6666666.1104739.peg.176.
- Phosphoenolpyruvate + 3-phosphoshikimate <=> Phosphate + 5-O--1-Carboxyvinyl-3-phosphoshikimate in the c0br. Phosphoenolpyruvate:3-phosphoshikimate 5-O-(1-carboxyvinyl)-transferase (EC 2.5.1.19), no gene assigned.
- 5-O--1-Carboxyvinyl-3-phosphoshikimate => Phosphate + Chorismate in the c0br. 5 O 1 Carboxyvinyl 3 phosphoshikimate phosphate lyase chorismate forming (EC 4.2.3.5), encoded by fig|6666666.1104739.peg.175.
- L-Glutamine + Chorismate => Pyruvate + L-Glutamate + H+ + Anthranilate in the c0br. Chorismate pyruvate-lyase (amino-accepting) (EC 4.1.3.27), encoded by (fig|6666666.1104739.peg.270) and (fig|6666666.1104739.peg.1165).
- Anthranilate + PRPP => N-5-phosphoribosyl-anthranilate + PPi + H+ in the c0br. N 5 Phospho D ribosylanthranilate pyrophosphate phosphoribosyl transferase (EC 2.4.2.18), encoded by fig|6666666.1104739.peg.488.
- N-5-phosphoribosyl-anthranilate <=> 1-(2-carboxyphenylamino)-1-deoxyribulose 5-phosphate in the c0br. N-(5-Phospho-beta-D-ribosyl)anthranilate ketol-isomerase (EC 5.3.1.24), no gene assigned.
- 1-(2-carboxyphenylamino)-1-deoxyribulose 5-phosphate + H+ => H2O + CO2 + Indoleglycerol phosphate in the c0br. 1 2 Carboxyphenylamino 1 deoxy D ribulose 5 phosphate carboxy lyasecyclizing (EC 4.1.1.48), encoded by fig|6666666.1104739.peg.271.
- Indoleglycerol phosphate <=> Glyceraldehyde3-phosphate + indol in the c0br. 1S 2R 1 C indol 3 ylglycerol 3 phosphate D glyceraldehyde 3 phosphate lyase (EC 4.1.2.8, 4.2.1.20), encoded by (fig|6666666.1104739.peg.272) and (fig|6666666.1104739.peg.271).
- L-Serine + indol => H2O + L-Tryptophan in the c0br. L serine hydro lyase adding indole L tryptophan forming (EC 4.2.1.122, 4.2.1.20), encoded by (fig|6666666.1104739.peg.272) and (fig|6666666.1104739.peg.271).
- NH3 + Chorismate => H2O + Pyruvate + H+ + Anthranilate in the c0br. chorismate pyruvate lyase amino accepting anthranilate forming (EC 4.1.3.27), encoded by (fig|6666666.1104739.peg.1165) and (fig|6666666.1104739.peg.270).
- Chorismate => Prephenate in the c0br. Chorismate pyruvatemutase (EC 5.4.99.5), no gene assigned.
- Prephenate + H+ => Phenylpyruvate + H2O + CO2 in the c0br. prephenate hydro lyase decarboxylating phenylpyruvate forming (EC 4.2.1.51, 4.2.1.91), encoded by fig|6666666.1104739.peg.536.
- Oxaloacetate + Pretyrosine <=> L-Aspartate + Prephenate in the c0br. L arogenate 2 oxoglutarate aminotransferase (EC 2.6.1.57, 2.6.1.78), encoded by fig|6666666.1104739.peg.1601.
- NAD + Prephenate => NADH + CO2 + p-hydroxyphenylpyruvate in the c0br. Prephenate:NAD+ oxidoreductase(decarboxylating) (EC 1.3.1.12), no gene assigned.
- NADP + Shikimate <=> 3-Dehydroshikimate + NADPH + H+ in the c0br. Shikimate NADP plus 3 oxidoreductase (EC 1.1.1.25, 1.1.1.282), encoded by fig|6666666.1104739.peg.387.
- H2O + Phosphoenolpyruvate + D-Erythrose4-phosphate => Phosphate + DAHP in the c0br. Phosphoenolpyruvate D erythrose 4 phosphate C 1 carboxyvinyltransferase phosphate hydrolysing 2 carboxy 2 oxoethyl forming (EC 2.5.1.54, 4.1.2.15), encoded by (fig|6666666.1104739.peg.994 or fig|6666666.1104739.peg.995) and unknown genes.
- DAHP => 5-Dehydroquinate + Phosphate in the c0br. 2 Dehydro 3 deoxy D arabino heptonate 7 phosphate phosphate lyase cyclyzing (EC 4.2.3.4), encoded by fig|6666666.1104739.peg.176.
- 5-Dehydroquinate => H2O + 3-Dehydroshikimate in the c0br. 3-Dehydroquinate hydro-lyase (EC 4.2.1.10), encoded by fig|6666666.1104739.peg.177.
- NAD + Pretyrosine => NADH + CO2 + L-Tyrosine in the c0br. L-arogenate:NAD+ oxidoreductase (EC 1.3.1.43, 1.3.1.79), encoded by fig|6666666.1104739.peg.535.
- Shikimate + ATP <=> 3-phosphoshikimate + ADP + H+ in the c0lr. ATP:shikimate 3-phosphotransferase (EC 2.7.1.71), encoded by fig|6666666.1104740.peg.1748.
- Phosphoenolpyruvate + 3-phosphoshikimate <=> Phosphate + 5-O--1-Carboxyvinyl-3-phosphoshikimate in the c0lr. Phosphoenolpyruvate:3-phosphoshikimate 5-O-(1-carboxyvinyl)-transferase (EC 2.5.1.19), no gene assigned.
- 5-O--1-Carboxyvinyl-3-phosphoshikimate => Chorismate + Phosphate in the c0lr. 5 O 1 Carboxyvinyl 3 phosphoshikimate phosphate lyase chorismate forming (EC 4.2.3.5), encoded by fig|6666666.1104740.peg.1744.
- L-Glutamine + Chorismate => Anthranilate + Pyruvate + L-Glutamate + H+ in the c0lr. Chorismate pyruvate-lyase (amino-accepting) (EC 4.1.3.27), no gene assigned.
- Anthranilate + PRPP => N-5-phosphoribosyl-anthranilate + PPi + H+ in the c0lr. N-(5-Phospho-D-ribosyl)anthranilate:pyrophosphate phosphoribosyl-transferase (EC 2.4.2.18), no gene assigned.
- N-5-phosphoribosyl-anthranilate <=> 1-(2-carboxyphenylamino)-1-deoxyribulose 5-phosphate in the c0lr. N-(5-Phospho-beta-D-ribosyl)anthranilate ketol-isomerase (EC 5.3.1.24), no gene assigned.
- H+ + 1-(2-carboxyphenylamino)-1-deoxyribulose 5-phosphate => Indoleglycerol phosphate + H2O + CO2 in the c0lr. 1-(2-Carboxyphenylamino)-1-deoxy-D-ribulose-5-phosphate carboxy-lyase(cyclizing) (EC 4.1.1.48), no gene assigned.
- Chorismate => Prephenate in the c0lr. Chorismate pyruvatemutase (EC 5.4.99.5), no gene assigned.
- Prephenate + NAD => p-hydroxyphenylpyruvate + NADH + CO2 in the c0lr. Prephenate:NAD+ oxidoreductase(decarboxylating) (EC 1.3.1.12), encoded by fig|6666666.1104740.peg.1747.
- NADP + Prephenate => NADPH + CO2 + p-hydroxyphenylpyruvate in the c0lr. Prephenate:NADP+ oxidoreductase(decarboxylating) (EC 1.3.1.13), encoded by fig|6666666.1104740.peg.1747.
- Pretyrosine + Oxaloacetate <=> L-Aspartate + Prephenate in the c0lr. L arogenate 2 oxoglutarate aminotransferase (EC 2.6.1.57, 2.6.1.78), encoded by fig|6666666.1104740.peg.1317.
- NADP + Shikimate <=> 3-Dehydroshikimate + NADPH + H+ in the c0lr. Shikimate NADP plus 3 oxidoreductase (EC 1.1.1.25, 1.1.1.282), encoded by fig|6666666.1104740.peg.2134.
- H2O + Phosphoenolpyruvate + D-Erythrose4-phosphate => Phosphate + DAHP in the c0lr. Phosphoenolpyruvate D erythrose 4 phosphate C 1 carboxyvinyltransferase phosphate hydrolysing 2 carboxy 2 oxoethyl forming (EC 2.5.1.54, 4.1.2.15), encoded by (fig|6666666.1104740.peg.1200) and unknown genes.
- DAHP => 5-Dehydroquinate + Phosphate in the c0lr. 2 Dehydro 3 deoxy D arabino heptonate 7 phosphate phosphate lyase cyclyzing (EC 4.2.3.4), encoded by fig|6666666.1104740.peg.1199.
- 5-Dehydroquinate => H2O + 3-Dehydroshikimate in the c0lr. 3-Dehydroquinate hydro-lyase (EC 4.2.1.10), encoded by fig|6666666.1104740.peg.2133.

Genes: fig|6666666.1104739.peg.272, fig|6666666.1104739.peg.271, fig|6666666.1104739.peg.535, fig|6666666.1104739.peg.176, fig|6666666.1104739.peg.270, fig|6666666.1104739.peg.1165, fig|6666666.1104739.peg.387, fig|6666666.1104739.peg.536, fig|6666666.1104739.peg.175, fig|6666666.1104739.peg.1601, fig|6666666.1104739.peg.488, fig|6666666.1104739.peg.177, fig|6666666.1104739.peg.994, fig|6666666.1104739.peg.995, fig|6666666.1104740.peg.1748, fig|6666666.1104740.peg.1747, fig|6666666.1104740.peg.1199, fig|6666666.1104740.peg.2134, fig|6666666.1104740.peg.1744, fig|6666666.1104740.peg.1317, fig|6666666.1104740.peg.2133, fig|6666666.1104740.peg.1200

Subsystem: Phenylalanine, tyrosine and tryptophan biosynthesis